De Novo Triacylglycerol Biosynthesis TG(a-21:0/i-12:0/i-24:0) (SMP0038415, PW039319)

Organism: Homo sapiens
Category: Metabolic

Description
A triglyceride (TG, triacylglycerol, TAG, or triacylglyceride) is an ester derived from glycerol and three fatty acids. Triglycerides are the main constituents of body fat in humans and other animals, as well as vegetable fat. They are also present in the blood to enable the bidirectional transference of adipose fat and blood glucose from the liver, and are a major component of human skin oils. (Wikipedia) De novo biosynthesis of triglycerides is also known as the phosphatidic acid pathway, and it is mainly associated with the liver and adipose tissue. All membrane-localized enzymes are coloured dark green in the image. First, dihydroxyacetone phosphate (or glycerone phosphate) from glycolysis is used by the cytosolic enzyme glycerol-3-phosphate dehydrogenase [NAD(+)] to synthesize sn-glycerol 3-phosphate. Second, the mitochondrial outer membrane enzyme glycerol-3-phosphate acyltransferase esterifies an acyl-group to the sn-1 position of sn-glycerol 3-phosphate to form 1-acyl-sn-glycerol 3-phosphate (lysophosphatidic acid or LPA). The next three steps are localized to the endoplasmic reticulum membrane. The enzyme 1-acyl-sn-glycerol-3-phosphate acyltransferase converts LPA into phosphatidic acid (1,2-diacyl-sn-glycerol 3-phosphate) by esterifying an acyl-group to the sn-2 position of the glycerol backbone. Next, magnesium-dependent phosphatidate phosphatase catalyzes the conversion of phosphatidic acid into diacylglycerol. Last, the enzyme diacylglycerol O-acyltransferase synthesizes triacylglycerol from diacylglycerol and a fatty acyl-CoA.

Proteins
Glycerol-3-phosphate acyltransferase 1, mitochondrial (GPAM, Q9HCL2); Glycerol-3-phosphate dehydrogenase [NAD(+)], cytoplasmic (GPD1, P21695); 1-acyl-sn-glycerol-3-phosphate acyltransferase alpha (AGPAT1, Q99943); Diacylglycerol O-acyltransferase 1 (DGAT1, O75907); Phosphatidate phosphatase LPIN1 (LPIN1, Q14693)

Metabolites
Anteisoheneicosanoyl-CoA; Coenzyme A; DG(a-21:0/i-12:0/0:0); Dihydroxyacetone phosphate; Glycerol 3-phosphate; Hydrogen Ion; Isododecanoyl-CoA; Isotetracosanoyl-CoA; LPA(a-21:0/0:0); NAD; NADH; PA(a-21:0/i-12:0); Phosphate; TG(a-21:0/i-12:0/i-24:0); Water

Reactions and transport
1. NADH + Dihydroxyacetone phosphate + Hydrogen Ion => NAD + Glycerol 3-phosphate; enzyme: Glycerol-3-phosphate dehydrogenase [NAD(+)], cytoplasmic (GPD1)
2. Anteisoheneicosanoyl-CoA + Glycerol 3-phosphate => Coenzyme A + LPA(a-21:0/0:0); enzyme: Glycerol-3-phosphate acyltransferase 1, mitochondrial (GPAM)
3. Isododecanoyl-CoA + LPA(a-21:0/0:0) => Coenzyme A + PA(a-21:0/i-12:0); enzyme: 1-acyl-sn-glycerol-3-phosphate acyltransferase alpha (AGPAT1)
4. Water + PA(a-21:0/i-12:0) => DG(a-21:0/i-12:0/0:0) + Phosphate; enzyme: Phosphatidate phosphatase LPIN1 (LPIN1)
5. Isotetracosanoyl-CoA + DG(a-21:0/i-12:0/0:0) => Coenzyme A + TG(a-21:0/i-12:0/i-24:0); enzyme: Diacylglycerol O-acyltransferase 1 (DGAT1)

Linked pathways
Glycolysis via Dihydroxyacetone phosphate

References
PMID 18238778, PMID 21873652, PMID 16214399, PMID 8944226, PMID 24549054, PMID 7772607, PMID 14702039, PMID 17974005